One subsystem of GCA_000742135.1 (dienerlab/2026_strain_course), a genome-scale metabolic model of an organism or community that the file does not name: 12 reactions and 11 genes.

reaction | equation | compartment | EC | gene rule | PMID
pyruvate:NAD+ 2-oxidoreductase (CoA-acetylating) | Pyruvate + NAD + CoA → CO2 + NADH + Acetyl-CoA | cytosol | 1.2.1.104 | KN046818_1_575 and KN046818_1_721 and KN046818_1_722 | -
glycine synthase | NAD + Glycine + Tetrahydrofolate → CO2 + NH3 + NADH + 5-10-Methylenetetrahydrofolate | cytosol | 1.4.4.2 | KN046818_1_3212 or KN046818_1_3222 | -
Dihydrolipoamide:NAD+ oxidoreductase | NAD + Dihydrolipoamide ⇌ H+ + NADH + Lipoamide | cytosol | 1.8.1.4 | KN046818_1_4360 or KN046818_1_4743 or KN046818_1_577 or KN046818_1_719 | -
2-oxoadipate dehydrogenase complex | H+ + NAD + CoA + 2-Oxoadipate → CO2 + NADH + Glutaryl-CoA | cytosol | 1.2.4.2 | KN046818_1_1217 or KN046818_1_1218 or KN046818_1_4360 or KN046818_1_4743 or KN046818_1_577 or KN046818_1_719 | -
2-methylpropanoyl-CoA:enzyme N6-(dihydrolipoyl)lysine S-(2-methylpropanoyl)transferase | Isobutyryl-CoA + Dihydrolipoamide ⇌ CoA + S-(2-Methylpropionyl)-dihydrolipoamide | cytosol | 2.3.1.168 | KN046818_1_1218 | -
branched chain alpha-keto acid dehydrogenase E2 subunit (din3) | Dihydrolipoamide + 2-Methylbutyryl-CoA ⇌ CoA + S-(2-Methylbutanoyl)-dihydrolipoamide | cytosol | 2.3.1.168 | KN046818_1_1218 | -
branched chain alpha-keto acid dehydrogenase E2 subunit (din3) | Isovaleryl-CoA + Dihydrolipoamide ⇌ CoA + S-(3-Methylbutanoyl)-dihydrolipoamide | cytosol | 2.3.1.168 | KN046818_1_1218 | -
(S)-2-methylbutanoyl-CoA:enzyme N6-(dihydrolipoyl)lysine S-(2-methylbutanoyl)transferase | Dihydrolipoamide + 2-Methylbutyryl-CoA ⇌ CoA + S-(2-Methylbutanoyl)-dihydrolipoamide-E | cytosol | 2.3.1.168 | KN046818_1_1218 | -
dihydrolipoylprotein:NAD+ oxidoreductase | NAD + Dihydrolipolprotein ⇌ H+ + NADH + Lipoylprotein | cytosol | 1.8.1.4 | KN046818_1_4360 or KN046818_1_4743 or KN046818_1_577 or KN046818_1_719 | -
3-methylbutanoyl-CoA:enzyme N6-(dihydrolipoyl)lysine S-(3-methylbutanoyl)transferase | Isovaleryl-CoA + Dihydrolipoamide ⇌ CoA + S-(3-Methylbutanoyl)-dihydrolipoamide-E | cytosol | 2.3.1.168 | KN046818_1_1218 | -
2-Oxoglutarate dehydrogenase complex | NAD + 2-Oxoglutarate + CoA → CO2 + NADH + Succinyl-CoA | cytosol | 1.2.4.2 | KN046818_1_1217 or KN046818_1_1218 or KN046818_1_4360 or KN046818_1_4743 or KN046818_1_577 or KN046818_1_719 | -
enzyme N6-(dihydrolipoyl)lysine:NAD+ oxidoreductase | NAD + Dihydrolipoamide-E ⇌ H+ + NADH + Enzyme N6-(lipoyl)lysine | cytosol | 1.8.1.4 | KN046818_1_4360 or KN046818_1_4743 or KN046818_1_577 or KN046818_1_719 | -

Subsystem: 2-oxoisovalerate decarboxylation to isobutanoyl-CoA